AGORA2 Cutibacterium acnes TypeIA2 P acn17: Tryptophan metabolism
Organism: Cutibacterium acnes TypeIA2 P acn17
10 reactions and 13 genes.

- 2-aminomuconate(2-) + Water + proton + Nicotinamide adenine dinucleotide phosphate - reduced => 2-oxoadipate(2-) + Nicotinamide adenine dinucleotide phosphate + Ammonium in the cytosol. 2-Aminomuconate Reductase (EC 1.5.1.-), encoded by WP_002538890.1.
- 5-(beta-Formylethyl)-4,6-dihydroxypicolinate + Water + Nicotinamide adenine dinucleotide phosphate <=> 5-(beta-Carboxyethyl)-4,6-dihydroxypicolinate + 2 proton + Nicotinamide adenine dinucleotide phosphate - reduced in the cytosol. 5-(2-Formylethyl)-4,6-dihydroxypicolinate: NADP+ Oxidoreductase, encoded by WP_002517116.1 or TIA2EST22_RS01620.
- 5-(beta-Formylethyl)-4,6-dihydroxypicolinate + Water + Nicotinamide adenine dinucleotide <=> 5-(beta-Carboxyethyl)-4,6-dihydroxypicolinate + 2 proton + Nicotinamide adenine dinucleotide - reduced in the cytosol. 5-(2-Formylethyl)-4,6-dihydroxypicolinate: NAD+ Oxidoreductase, encoded by WP_002517116.1 or TIA2EST22_RS01620.
- 2 3-hydroxyanthranilate + 4 O2 => Cinnavalininate + 2 Hydrogen peroxide + 4 proton + 2 superoxide in the cytosol. Catalase (EC 1.11.1.6), encoded by TIA2EST22_RS00495 or WP_002524601.1.
- N-(5-Phospho-D-ribosyl)anthranilate <=> 1-(2-Carboxyphenylamino)-1-deoxy-D-ribulose 5-phosphate in the cytosol. phosphoribosylanthranilate isomerase (EC 5.3.1.24), encoded by 1114967.3.1205_7.peg.
- 1-(2-Carboxyphenylamino)-1-deoxy-D-ribulose 5-phosphate + proton => C-(3-Indolyl)-glycerol 3-phosphate + Carbon dioxide + Water in the cytosol. indole-3-glycerol-phosphate synthase (EC 4.1.1.48), encoded by 1114967.3.1179_9.peg.
- C-(3-Indolyl)-glycerol 3-phosphate + L-serine => Glyceraldehyde 3-phosphate + Water + L-tryptophan in the cytosol. tryptophan synthase (indoleglycerol phosphate) (EC 4.2.1.20), encoded by 1114967.3.1180_11.peg or 1114967.3.1181_10.peg.
- C-(3-Indolyl)-glycerol 3-phosphate <=> Glyceraldehyde 3-phosphate + Indole in the cytosol. (1S,2R)-1-C-(indol-3-yl)glycerol 3-phosphate (EC 4.2.1.20), encoded by (TIA2EST22_RS05625 and TIA2EST22_RS05630) or TIA2EST22_RS01540.
- Indole + L-serine => Water + L-tryptophan in the cytosol. tryptophan synthase (indole) (EC 4.2.1.122, 4.2.1.20), encoded by (TIA2EST22_RS05625 and TIA2EST22_RS05630) or TIA2EST22_RS01540.
- Water + L-tryptophan => Indole + Ammonium + Pyruvate in the cytosol. Tryptophanase (L-tryptophan) irreversible, encoded by TIA2EST22_RS05300.